246787.511 (emmamglass/ProbioticsAndWomensHealth): Butanoate metabolism
Organism: Bacteroides cellulosilyticus
5 reactions and 4 genes.
The model file names no subsystems; reactions are grouped by the subsystem or pathway that their identifiers have in BiGG, VMH, KEGG or MetaCyc, so a group may be only a fragment of its pathway.
Identifiers like acou:A5CBH24_21700 are KEGG genes, often of other species, which seem to stand in for this genome's matching genes.

1. (E)-Glutaconate CoA-transferase (rxn15439_c), EC 2.8.3.12
   (S)-2-Hydroxyglutarate + Acetyl-CoA <=> 2-Hydroxyglutaryl-CoA + Acetate  (cytosol)
   Genes: acou:A5CBH24_21700

2. Atp:Butanoate 1-Phosphotransferase (rxn01236_c), EC 2.7.2.7
   Butyrate + ATP <=> Butanoylphosphate + ADP  (cytosol)
   Genes: bcel:BcellWH2_03290

3. Butanoyl-Coa:Phosphate Butanoyltransferase (rxn00871_c), EC 2.3.1.19
   Phosphate + Butyryl-CoA <=> Butanoylphosphate + CoA  (cytosol)
   Genes: bun:Bun01g_04710

4. rxn02527 (rxn02527_c), EC 1.1.1.-
   Butanal + NADH + H+ <=> n-Butanol + NAD  (cytosol)
   Genes: gtl:EP073_02575

5. ENZRXN-201-RXN (rxn19673_c), EC 1.1.1.-
   NADPH + H+ + Butanal <=> NADP + n-Butanol  (cytosol)
   Genes: gtl:EP073_02575

Genes: acou:A5CBH24_21700, bcel:BcellWH2_03290, gtl:EP073_02575, bun:Bun01g_04710